One subsystem of AGORA 1.03 Campylobacter hominis ATCC BAA-381, a genome-scale metabolic model of Campylobacter hominis ATCC BAA-381: 24 reactions and 17 genes.

- chorismate + L-glutamine -> 4-amino-4-deoxychorismate + L-glutamate(1-) in the cytosol. 4-amino-4-deoxychorismate synthase (EC 2.6.1.85), encoded by 6666666.58932.peg.742 or 6666666.58932.peg.743.
- 4-amino-4-deoxychorismate -> 4-Aminobenzoate + H+ + pyruvate in the cytosol. 4-aminobenzoate synthase (EC 4.1.3.38), encoded by 6666666.58932.peg.1081.
- 2-Amino-4-hydroxy-6-hydroxymethyl-7,8-dihydropteridine + 4-Aminobenzoate -> Dihydropteroate + H2O in the cytosol. dihydropteroate synthase, encoded by 6666666.58932.peg.997.
- ATP + Dihydropteroate + L-glutamate(1-) -> ADP + 7,8-Dihydrofolate + H+ + phosphate in the cytosol. dihydrofolate synthase (EC 6.3.2.12, 6.3.2.17), encoded by 6666666.58932.peg.472 and 6666666.58932.peg.472.
- 7,8-Dihydrofolate + NADP+ <-> Folate + NADPH in the cytosol. dihydrofolate reductase, encoded by 6666666.58932.peg.997.
- 7,8-Dihydrofolate + H+ + NADPH <-> NADP+ + 5,6,7,8-Tetrahydrofolate in the cytosol. Dihydrofolate Reductase (EC 1.5.1.3), encoded by 6666666.58932.peg.997.
- ATP + 4 L-glutamate(1-) + 5,6,7,8-Tetrahydrofolate -> pentaglutamyl folate (THF) + ADP + 3 H2O + H+ + phosphate in the cytosol. Folylpolyglutamate Synthetase, encoded by 6666666.58932.peg.455.
- ATP + L-glutamate(1-) + 5,6,7,8-Tetrahydrofolate -> ADP + H+ + phosphate + Tetrahydrofolyl-[Glu](2) in the cytosol. TetrahydrofolateL-glutamate gamma-ligase (ADP-forming) (EC 6.3.2.17), encoded by 6666666.58932.peg.472 and 6666666.58932.peg.472.
- 4-Aminobenzoate + 6-hydroxymethyl-dihydropterin pyrophosphate -> Dihydropteroate + Diphosphate in the cytosol. dihydropteroate synthase (EC 2.5.1.15), encoded by 6666666.58932.peg.962.
- 2-Amino-4-hydroxy-6-hydroxymethyl-7,8-dihydropteridine diphosphate + 4-Aminobenzoate -> Dihydropteroate + Diphosphate in the cytosol. dihydropteroate synthase (EC 2.5.1.15), encoded by 6666666.58932.peg.997.
- 10-Formyltetrahydrofolate + ATP + 4 L-glutamate(1-) -> 10-formyltetrahydrofolate-[Glu](5) + ADP + 3 H2O + H+ + phosphate in the cytosol. Folylpolyglutamate Synthetase (10Fthf), encoded by 6666666.58932.peg.472 and 6666666.58932.peg.472.
- 7,8-dihydroneopterin 3-triphosphate(4-) + 3 H2O -> Dihydroneopterin + 2 H+ + 3 phosphate in the cytosol. alkaline phosphatase (Dihydroneopterin) (EC 3.1.3.1), encoded by 6666666.58932.peg.227 or 6666666.58932.peg.1427.
- Dihydroneopterin -> 2-Amino-4-hydroxy-6-hydroxymethyl-7,8-dihydropteridine + glycolaldehyde in the cytosol. dihydroneopterin aldolase, encoded by 6666666.58932.peg.1484.
- 2-Amino-4-hydroxy-6-hydroxymethyl-7,8-dihydropteridine + ATP -> 2-Amino-4-hydroxy-6-hydroxymethyl-7,8-dihydropteridine diphosphate + AMP + H+ in the cytosol. 2-amino-4-hydroxy-6-hydroxymethyldihydropteridine diphosphokinase, encoded by 6666666.58932.peg.1202.
- Dihydroneopterin -> 6-hydroxymethyl dihydropterin + glycolaldehyde in the cytosol. dihydroneopterin aldolase, encoded by 6666666.58932.peg.1443.
- 6-hydroxymethyl dihydropterin + ATP -> 6-hydroxymethyl-dihydropterin pyrophosphate + AMP + H+ in the cytosol. 6-hydroxymethyl-dihydropterin pyrophosphokinase (EC 2.7.6.3), encoded by 6666666.58932.peg.1164.
- 5-formyltetrahydrofolate(2-) + ATP -> ADP + 5,10-Methenyltetrahydrofolate + phosphate in the cytosol. 5-Formethyltetrahydrofolate Cyclo-Ligase (EC 6.3.3.2), encoded by 6666666.58932.peg.1322.
- H2O + 5,10-Methenyltetrahydrofolate <-> 10-Formyltetrahydrofolate + H+ in the cytosol. Methenyltetrahydrofolate Cyclohydrolase (EC 1.5.1.15, 3.5.4.9), encoded by 6666666.58932.peg.1030 and 6666666.58932.peg.1030.
- 10-Formyltetrahydrofolate + H2O -> Formate + H+ + 5,6,7,8-Tetrahydrofolate in the cytosol. formyltetrahydrofolate deformylase (EC 3.5.1.10), encoded by 6666666.58932.peg.1242.
- 5,10-Methylenetetrahydrofolate + NADP+ <-> 5,10-Methenyltetrahydrofolate + NADPH in the cytosol. Methylenetetrahydrofolate Dehydrogenase (NADP) (EC 1.5.1.5), encoded by 6666666.58932.peg.1030 and 6666666.58932.peg.1030.
- GTP + H2O -> Formamidopyrimidine nucleoside triphosphate in the cytosol. GTP 7, 8-8, 9-Dihydrolase (EC 3.5.4.16), encoded by 6666666.58932.peg.44.
- Formamidopyrimidine nucleoside triphosphate + H2O -> 2,5-Diaminopyrimidine nucleoside triphosphate + Formate + H+ in the cytosol. Formamidopyrimidine Nucleoside Triphosphate 7, 8-8, 9-Dihydrolase (EC 3.5.4.16), encoded by 6666666.58932.peg.44.
- 2,5-Diaminopyrimidine nucleoside triphosphate -> 2,5-Diamino-6-(5-triphosphoryl-3,4-trihydroxy-2-oxopentyl)- amino-4-oxopyrimidine in the cytosol. GTP 7, 8-8, 9-Dihydrolase (EC 3.5.4.16), encoded by 6666666.58932.peg.44.
- 7,8-dihydroneopterin 3-triphosphate(4-) + H2O -> 2,5-Diamino-6-(5-triphosphoryl-3,4-trihydroxy-2-oxopentyl)- amino-4-oxopyrimidine in the cytosol. 2-Amino-4-Hydroxy-6- (Erythro-1, 2, 3-Trihydroxypropyl) Dihydropteridine Triphosphate 7, 8-8, 9-Dihydrolase (EC 3.5.4.16), encoded by 6666666.58932.peg.44.

Subsystem: Folate metabolism